GDP-6-deoxy-D-talose biosynthesis in an organism or community that the file does not name
Subsystem of ecoli_k12_genome (kshitijtandon/fisabio-gapseq-workshop), a genome-scale metabolic model of an organism or community that the file does not name. It holds 3 reactions and 2 genes.

- GDP-mannose → H2O + GDP-4-dehydro-D-rhamnose in the cytosol. GDP-mannose 4,6-hydro-lyase (GDP-4-dehydro-6-deoxy-D-mannose-forming) (EC 4.2.1.47), encoded by NP_416557.1.
- NAD + GDP-6-deoxy-D-talose ⇌ H+ + NADH + GDP-4-dehydro-D-rhamnose in the cytosol. GDP-6-deoxy-D-talose:NAD+ 4-oxidoreductase (EC 1.1.1.187, 1.1.1.135), encoded by NP_416556.1.
- NADP + GDP-6-deoxy-D-talose ⇌ H+ + NADPH + GDP-4-dehydro-D-rhamnose in the cytosol. GDP-6-deoxy-D-talose:NADP+ 4-oxidoreductase (EC 1.1.1.187, 1.1.1.135), encoded by NP_416556.1.